One subsystem of Roseibacterium-elongatum (paromita98/RECONSTRUCTION-OF-GENOME-SCALE-METABOLIC-MODEL), a genome-scale metabolic model of Roseicyclus elongatus: 4 reactions and 1 gene.

1. Ubiquinol:ferricytochrome-c oxidoreductase, EC 7.1.1.8, 1.10.2.2
   2 Cytochrome c3+ + QH2 -> 2 H+ + 2 Cytochrome c2+ + Q  (cytosol)
   Genes: NZ_CP004372_1_867681_868904

2. cytochrome-c reductase (menaquinol 7: 3 protons), EC 7.1.1.8, 1.10.2.2
   H+ [cytosol] + 2 Cytochrome c3+ [cytosol] + mql7 [cytosol] <-> 2 Cytochrome c2+ [cytosol] + 3 H+ [extracellular space] + Menaquinone 7 [cytosol]
   Genes: NZ_CP004372_1_867681_868904

3. ubiquinol---cytochrome-c reductase, EC 7.1.1.8, 1.10.2.2
   2 Cytochrome c3+ [extracellular space] + Ubiquinol-8 [extracellular space] -> 2 H+ [cytosol] + 2 Cytochrome c2+ [extracellular space] + Ubiquinone-8 [extracellular space]
   Genes: NZ_CP004372_1_867681_868904

4. cytochrome-c reductase (ubiquinol8: 4 protons translocated), EC 7.1.1.8, 1.10.2.2
   2 Cytochrome c3+ [cytosol] + Ubiquinol-8 [cytosol] -> 2 Cytochrome c2+ [cytosol] + 2 H+ [extracellular space] + Ubiquinone-8 [cytosol]
   Genes: NZ_CP004372_1_867681_868904

Subsystem: formate to nitrite electron transfer